A KEGG organism pathway
Organism: Listeria monocytogenes WSLC1042 (serotype 4b) (Prokaryotes > Bacteria > Bacilli > Listeria)
Derived from the reference map by orthology, which does not show that the pathway is active here.

[Reaction sequence 1]
1) Acetyl-[acyl-carrier protein] + Malonyl-[acyl-carrier protein] => Acetoacetyl-[acp]. Acetyl-[acyl-carrier protein] + Malonyl-[acyl-carrier protein] <=> Acetoacetyl-[acp] + CO2 + Acyl-carrier protein (R04355, EC 2.3.1.179). Catalysed by 3-oxoacyl-[acyl-carrier-protein] synthase II: AX24_08915.
2) Acetoacetyl-[acp] => (3R)-3-Hydroxybutanoyl-[acyl-carrier protein]. (3R)-3-Hydroxybutanoyl-[acyl-carrier protein] + NADP+ <=> Acetoacetyl-[acp] + NADPH + H+ (R04533, EC 1.1.1.100). Catalysed by 3-oxoacyl-[acyl-carrier protein] reductase: fabG (AX24_04450), AX24_06800, AX24_12270.
3) (3R)-3-Hydroxybutanoyl-[acyl-carrier protein] => But-2-enoyl-[acyl-carrier protein]. (3R)-3-Hydroxybutanoyl-[acyl-carrier protein] <=> But-2-enoyl-[acyl-carrier protein] + H2O (R04428, EC 4.2.1.59). Catalysed by 3-hydroxyacyl-[acyl-carrier-protein] dehydratase: AX24_10565.
4) But-2-enoyl-[acyl-carrier protein] => Butyryl-[acp]. Butyryl-[acp] + NAD+ <=> But-2-enoyl-[acyl-carrier protein] + NADH + H+ (R04429, EC 1.3.1.9). Catalysed by enoyl-[acyl-carrier protein] reductase I: AX24_02230; enoyl-[acyl-carrier protein] reductase II: AX24_01365. Alternatively: Butyryl-[acp] + NADP+ <=> But-2-enoyl-[acyl-carrier protein] + NADPH + H+ (R04430, EC 1.3.1.10, 1.3.1.104). Catalysed by enoyl-[acyl-carrier protein] reductase I: AX24_02230; enoyl-[acyl-carrier protein] reductase III: AX24_06135.
5) Butyryl-[acp] + Malonyl-[acyl-carrier protein] => 3-Oxohexanoyl-[acp]. Butyryl-[acp] + Malonyl-[acyl-carrier protein] <=> 3-Oxohexanoyl-[acp] + CO2 + Acyl-carrier protein (R04952, EC 2.3.1.179). Catalysed by 3-oxoacyl-[acyl-carrier-protein] synthase II: AX24_08915.
6) 3-Oxohexanoyl-[acp] => (3R)-3-Hydroxyhexanoyl-[acyl-carrier protein]. (3R)-3-Hydroxyhexanoyl-[acyl-carrier protein] + NADP+ <=> 3-Oxohexanoyl-[acp] + NADPH + H+ (R04953, EC 1.1.1.100). Catalysed by 3-oxoacyl-[acyl-carrier protein] reductase: fabG, AX24_06800, AX24_12270.
7) (3R)-3-Hydroxyhexanoyl-[acyl-carrier protein] => trans-Hex-2-enoyl-[acp]. (3R)-3-Hydroxyhexanoyl-[acyl-carrier protein] <=> trans-Hex-2-enoyl-[acp] + H2O (R04954, EC 4.2.1.59). Catalysed by 3-hydroxyacyl-[acyl-carrier-protein] dehydratase: AX24_10565.
8) trans-Hex-2-enoyl-[acp] => Hexanoyl-[acp]. Hexanoyl-[acp] + NAD+ <=> trans-Hex-2-enoyl-[acp] + NADH + H+ (R04955, EC 1.3.1.9). Catalysed by enoyl-[acyl-carrier protein] reductase I: AX24_02230; enoyl-[acyl-carrier protein] reductase II: AX24_01365. Alternatively: Hexanoyl-[acp] + NADP+ <=> trans-Hex-2-enoyl-[acp] + NADPH + H+ (R04956, EC 1.3.1.10, 1.3.1.104). Catalysed by enoyl-[acyl-carrier protein] reductase I: AX24_02230; enoyl-[acyl-carrier protein] reductase III: AX24_06135.
9) Hexanoyl-[acp] + Malonyl-[acyl-carrier protein] => 3-Oxooctanoyl-[acp]. Hexanoyl-[acp] + Malonyl-[acyl-carrier protein] <=> 3-Oxooctanoyl-[acp] + CO2 + Acyl-carrier protein (R04957, EC 2.3.1.179). Catalysed by 3-oxoacyl-[acyl-carrier-protein] synthase II: AX24_08915.
10) 3-Oxooctanoyl-[acp] => (3R)-3-Hydroxyoctanoyl-[acyl-carrier protein]. (3R)-3-Hydroxyoctanoyl-[acyl-carrier protein] + NADP+ <=> 3-Oxooctanoyl-[acp] + NADPH + H+ (R04536, EC 1.1.1.100). Catalysed by 3-oxoacyl-[acyl-carrier protein] reductase: fabG, AX24_06800, AX24_12270.
11) (3R)-3-Hydroxyoctanoyl-[acyl-carrier protein] => trans-Oct-2-enoyl-[acp]. (3R)-3-Hydroxyoctanoyl-[acyl-carrier protein] <=> trans-Oct-2-enoyl-[acp] + H2O (R04537, EC 4.2.1.59). Catalysed by 3-hydroxyacyl-[acyl-carrier-protein] dehydratase: AX24_10565.
12) trans-Oct-2-enoyl-[acp] => Octanoyl-[acp]. Octanoyl-[acp] + NAD+ <=> trans-Oct-2-enoyl-[acp] + NADH + H+ (R04958, EC 1.3.1.9). Catalysed by enoyl-[acyl-carrier protein] reductase I: AX24_02230; enoyl-[acyl-carrier protein] reductase II: AX24_01365. Alternatively: Octanoyl-[acp] + NADP+ <=> trans-Oct-2-enoyl-[acp] + NADPH + H+ (R04959, EC 1.3.1.10, 1.3.1.104). Catalysed by enoyl-[acyl-carrier protein] reductase I: AX24_02230; enoyl-[acyl-carrier protein] reductase III: AX24_06135.
13) Octanoyl-[acp] + Malonyl-[acyl-carrier protein] => 3-Oxodecanoyl-[acp]. Octanoyl-[acp] + Malonyl-[acyl-carrier protein] <=> 3-Oxodecanoyl-[acp] + CO2 + Acyl-carrier protein (R04960, EC 2.3.1.179). Catalysed by 3-oxoacyl-[acyl-carrier-protein] synthase II: AX24_08915.
14) 3-Oxodecanoyl-[acp] => (3R)-3-Hydroxydecanoyl-[acyl-carrier protein]. (3R)-3-Hydroxydecanoyl-[acyl-carrier protein] + NADP+ <=> 3-Oxodecanoyl-[acp] + NADPH (R04534, EC 1.1.1.100). Catalysed by 3-oxoacyl-[acyl-carrier protein] reductase: fabG, AX24_06800, AX24_12270.
15) (3R)-3-Hydroxydecanoyl-[acyl-carrier protein] => trans-Dec-2-enoyl-[acp]. (3R)-3-Hydroxydecanoyl-[acyl-carrier protein] <=> trans-Dec-2-enoyl-[acp] + H2O (R04535, EC 4.2.1.59). Catalysed by 3-hydroxyacyl-[acyl-carrier-protein] dehydratase: AX24_10565.
16) trans-Dec-2-enoyl-[acp] => Decanoyl-[acp]. Decanoyl-[acp] + NAD+ <=> trans-Dec-2-enoyl-[acp] + NADH + H+ (R04961, EC 1.3.1.9). Catalysed by enoyl-[acyl-carrier protein] reductase I: AX24_02230; enoyl-[acyl-carrier protein] reductase II: AX24_01365. Alternatively: Decanoyl-[acp] + NADP+ <=> trans-Dec-2-enoyl-[acp] + NADPH + H+ (R04962, EC 1.3.1.10, 1.3.1.104). Catalysed by enoyl-[acyl-carrier protein] reductase I: AX24_02230; enoyl-[acyl-carrier protein] reductase III: AX24_06135.
17) Decanoyl-[acp] + Malonyl-[acyl-carrier protein] => 3-Oxododecanoyl-[acp]. Decanoyl-[acp] + Malonyl-[acyl-carrier protein] <=> 3-Oxododecanoyl-[acp] + CO2 + Acyl-carrier protein (R04963, EC 2.3.1.179). Catalysed by 3-oxoacyl-[acyl-carrier-protein] synthase II: AX24_08915.
18) 3-Oxododecanoyl-[acp] => (3R)-3-Hydroxydodecanoyl-[acyl-carrier protein]. (3R)-3-Hydroxydodecanoyl-[acyl-carrier protein] + NADP+ <=> 3-Oxododecanoyl-[acp] + NADPH + H+ (R04964, EC 1.1.1.100). Catalysed by 3-oxoacyl-[acyl-carrier protein] reductase: fabG, AX24_06800, AX24_12270.
19) (3R)-3-Hydroxydodecanoyl-[acyl-carrier protein] => trans-Dodec-2-enoyl-[acp]. (3R)-3-Hydroxydodecanoyl-[acyl-carrier protein] <=> trans-Dodec-2-enoyl-[acp] + H2O (R04965, EC 4.2.1.59). Catalysed by 3-hydroxyacyl-[acyl-carrier-protein] dehydratase: AX24_10565.
20) trans-Dodec-2-enoyl-[acp] => Dodecanoyl-[acyl-carrier protein]. Dodecanoyl-[acyl-carrier protein] + NAD+ <=> trans-Dodec-2-enoyl-[acp] + NADH + H+ (R04724, EC 1.3.1.9). Catalysed by enoyl-[acyl-carrier protein] reductase I: AX24_02230; enoyl-[acyl-carrier protein] reductase II: AX24_01365. Alternatively: Dodecanoyl-[acyl-carrier protein] + NADP+ <=> trans-Dodec-2-enoyl-[acp] + NADPH + H+ (R04725, EC 1.3.1.10, 1.3.1.104). Catalysed by enoyl-[acyl-carrier protein] reductase I: AX24_02230; enoyl-[acyl-carrier protein] reductase III: AX24_06135.
21) Dodecanoyl-[acyl-carrier protein] + Malonyl-[acyl-carrier protein] => 3-Oxotetradecanoyl-[acp]. Dodecanoyl-[acyl-carrier protein] + Malonyl-[acyl-carrier protein] <=> 3-Oxotetradecanoyl-[acp] + CO2 + Acyl-carrier protein (R04726, EC 2.3.1.179). Catalysed by 3-oxoacyl-[acyl-carrier-protein] synthase II: AX24_08915.
22) 3-Oxotetradecanoyl-[acp] => (3R)-3-Hydroxytetradecanoyl-[acyl-carrier protein]. (3R)-3-Hydroxytetradecanoyl-[acyl-carrier protein] + NADP+ <=> 3-Oxotetradecanoyl-[acp] + NADPH + H+ (R04566, EC 1.1.1.100). Catalysed by 3-oxoacyl-[acyl-carrier protein] reductase: fabG, AX24_06800, AX24_12270.
23) (3R)-3-Hydroxytetradecanoyl-[acyl-carrier protein] => trans-Tetradec-2-enoyl-[acp]. (3R)-3-Hydroxytetradecanoyl-[acyl-carrier protein] <=> trans-Tetradec-2-enoyl-[acp] + H2O (R04568, EC 4.2.1.59). Catalysed by 3-hydroxyacyl-[acyl-carrier-protein] dehydratase: AX24_10565.
24) trans-Tetradec-2-enoyl-[acp] => Tetradecanoyl-[acp]. Tetradecanoyl-[acp] + NAD+ <=> trans-Tetradec-2-enoyl-[acp] + NADH + H+ (R04966, EC 1.3.1.9). Catalysed by enoyl-[acyl-carrier protein] reductase I: AX24_02230; enoyl-[acyl-carrier protein] reductase II: AX24_01365. Alternatively: Tetradecanoyl-[acp] + NADP+ <=> trans-Tetradec-2-enoyl-[acp] + NADPH + H+ (R04967, EC 1.3.1.10, 1.3.1.104). Catalysed by enoyl-[acyl-carrier protein] reductase I: AX24_02230; enoyl-[acyl-carrier protein] reductase III: AX24_06135.
25) Tetradecanoyl-[acp] + Malonyl-[acyl-carrier protein] => 3-Oxohexadecanoyl-[acp]. Tetradecanoyl-[acp] + Malonyl-[acyl-carrier protein] <=> 3-Oxohexadecanoyl-[acp] + CO2 + Acyl-carrier protein (R04968, EC 2.3.1.179). Catalysed by 3-oxoacyl-[acyl-carrier-protein] synthase II: AX24_08915.
26) 3-Oxohexadecanoyl-[acp] => (3R)-3-Hydroxypalmitoyl-[acyl-carrier protein]. (3R)-3-Hydroxypalmitoyl-[acyl-carrier protein] + NADP+ <=> 3-Oxohexadecanoyl-[acp] + NADPH + H+ (R04543, EC 1.1.1.100). Catalysed by 3-oxoacyl-[acyl-carrier protein] reductase: fabG, AX24_06800, AX24_12270.
27) (3R)-3-Hydroxypalmitoyl-[acyl-carrier protein] => trans-Hexadec-2-enoyl-[acp]. (3R)-3-Hydroxypalmitoyl-[acyl-carrier protein] <=> trans-Hexadec-2-enoyl-[acp] + H2O (R04544, EC 4.2.1.59). Catalysed by 3-hydroxyacyl-[acyl-carrier-protein] dehydratase: AX24_10565.
28) trans-Hexadec-2-enoyl-[acp] => Hexadecanoyl-[acp]. Hexadecanoyl-[acp] + NAD+ <=> trans-Hexadec-2-enoyl-[acp] + NADH + H+ (R04969, EC 1.3.1.9). Catalysed by enoyl-[acyl-carrier protein] reductase I: AX24_02230; enoyl-[acyl-carrier protein] reductase II: AX24_01365. Alternatively: Hexadecanoyl-[acp] + NADP+ <=> trans-Hexadec-2-enoyl-[acp] + NADPH + H+ (R04970, EC 1.3.1.10, 1.3.1.104). Catalysed by enoyl-[acyl-carrier protein] reductase I: AX24_02230; enoyl-[acyl-carrier protein] reductase III: AX24_06135.

[Reaction sequence 2 (genes listed for only part of it)]
1) Acetyl-CoA => Malonyl-CoA. ATP + Acetyl-CoA + HCO3- <=> ADP + Orthophosphate + Malonyl-CoA (R00742, EC 6.4.1.2). Catalysed by acetyl-CoA carboxylase, biotin carboxylase subunit: AX24_04245; acetyl-CoA carboxylase carboxyl transferase subunit alpha: AX24_05385; acetyl-CoA carboxylase carboxyl transferase subunit beta: AX24_05390; acetyl-CoA carboxylase biotin carboxyl carrier protein: AX24_04240.
2) Malonyl-CoA => Malonyl-[acyl-carrier protein]. Malonyl-CoA + Acyl-carrier protein <=> CoA + Malonyl-[acyl-carrier protein] (R01626, EC 2.3.1.39). Catalysed by [acyl-carrier-protein] S-malonyltransferase: AX24_06805.
3) From the substrate of step 1: Acetyl-CoA => Acetyl-[acyl-carrier protein]. Reaction R01624. No gene is listed for this step.
4) Acetyl-[acyl-carrier protein] + Malonyl-[acyl-carrier protein] => Acetoacetyl-[acp]. Reaction R04355 (AX24_08915), as in step 1 of reaction sequence 1.
  Alternative to steps 3-4: Acetyl-CoA + Malonyl-[acyl-carrier protein] => Acetoacetyl-[acp]. Acetyl-CoA + Malonyl-[acyl-carrier protein] <=> Acetoacetyl-[acp] + CoA + CO2 (R10707, EC 2.3.1.180). Catalysed by 3-oxoacyl-[acyl-carrier-protein] synthase III: AX24_08920.

[Further reactions]
  3-Oxohexanoyl-CoA <=> Butanoyl-CoA + Acetyl-CoA. Acetyl-CoA + Butanoyl-CoA <=> CoA + 3-Oxohexanoyl-CoA (R01177, EC 2.3.1.9). Catalysed by acetyl-CoA C-acetyltransferase: AX24_04555.
  Acetoacetyl-CoA <=> Acetyl-CoA. 2 Acetyl-CoA <=> CoA + Acetoacetyl-CoA (R00238, EC 2.3.1.9). Catalysed by acetyl-CoA C-acetyltransferase: AX24_04555.
  Hexadecanoyl-[acp] => 3-Oxostearoyl-[acp]. Hexadecanoyl-[acp] + Malonyl-[acyl-carrier protein] <=> 3-Oxostearoyl-[acp] + Acyl-carrier protein + CO2 (R07762, EC 2.3.1.179). Catalysed by 3-oxoacyl-[acyl-carrier-protein] synthase II: AX24_08915.
  3-Oxostearoyl-[acp] => (3R)-3-Hydroxyoctadecanoyl-[acyl-carrier protein]. 3-Oxostearoyl-[acp] + NADPH + H+ <=> (3R)-3-Hydroxyoctadecanoyl-[acyl-carrier protein] + NADP+ (R07763, EC 1.1.1.100). Catalysed by 3-oxoacyl-[acyl-carrier protein] reductase: fabG, AX24_06800, AX24_12270.
  (3R)-3-Hydroxyoctadecanoyl-[acyl-carrier protein] => (2E)-Octadecenoyl-[acp]. (3R)-3-Hydroxyoctadecanoyl-[acyl-carrier protein] <=> (2E)-Octadecenoyl-[acp] + H2O (R07764, EC 2.3.1.-, 4.2.1.-). Catalysed by 3-hydroxyacyl-[acyl-carrier-protein] dehydratase: AX24_10565.
  (2E)-Octadecenoyl-[acp] => Octadecanoyl-[acyl-carrier protein]. (2E)-Octadecenoyl-[acp] + NADH + H+ <=> Octadecanoyl-[acyl-carrier protein] + NAD+ (R07765, EC 1.3.1.9). Catalysed by enoyl-[acyl-carrier protein] reductase I: AX24_02230; enoyl-[acyl-carrier protein] reductase II: AX24_01365.

Name of this pathway: Fatty acid metabolism - Listeria monocytogenes WSLC1042 (serotype 4b)
KEGG pathway lmox01212
Class: Pathway map

[Modules complete in this genome]
  Fatty acid biosynthesis, initiation (M00082)
  Fatty acid biosynthesis, elongation (M00083)
